L_lactis_NZ9000 (DriesClose/Validation-PaRMMoSaHN): L-phenylalanine biosynthesis III (cytosolic, plants)
Organism: an organism or community that the file does not name
5 reactions and 4 genes.

- H+ + Pretyrosine -> H2O + CO2 + L-Phenylalanine in the cytosol. L-arogenate hydro-lyase (decarboxylating; L-phenylalanine-forming) (EC 4.2.1.51), encoded by KDHFCO_09950.
- 2-Oxoglutarate + L-Phenylalanine <-> L-Glutamate + Phenylpyruvate in the cytosol. L-Phenylalanine:2-oxoglutarate aminotransferase (EC 2.6.1.1, 2.6.1.57, 2.6.1.27), encoded by KDHFCO_00365 or KDHFCO_00920 or KDHFCO_10455.
- 2-Oxoglutarate + L-Tyrosine <-> L-Glutamate + p-hydroxyphenylpyruvate in the cytosol. L-Tyrosine:2-oxoglutarate aminotransferase (EC 2.6.1.1), encoded by KDHFCO_00365 or KDHFCO_00920 or KDHFCO_10455.
- Oxaloacetate + Pretyrosine <-> L-Aspartate + Prephenate in the cytosol. L-arogenate:2-oxoglutarate aminotransferase (EC 2.6.1.78), encoded by KDHFCO_00365 or KDHFCO_10455.
- H+ + Prephenate -> H2O + CO2 + Phenylpyruvate in the cytosol. prephenate hydro-lyase (decarboxylating; phenylpyruvate-forming) (EC 4.2.1.51), encoded by KDHFCO_09950.

Genes: KDHFCO_09950, KDHFCO_00365, KDHFCO_00920, KDHFCO_10455